Path2Models BMID000000142514: Carbon fixation pathways in prokaryotes
Organism: Corynebacterium pseudotuberculosis 267
24 reactions and 36 genes.
The model assigns no subsystems; reactions are grouped by the KEGG pathway of their KEGG reaction, so a group may be only a fragment of its pathway. Arrows are two-way because the pipeline did not curate directions.

- H2O + cis-aconitate(3-) <-> isocitrate(3-) in the intracellular. isocitrate hydro-lyase (cis-aconitate-forming) (EC 4.2.1.3), encoded by Cp267_1127.
- CO(2) + 2-oxoglutarate + NADPH <-> NADP(+) + isocitrate(3-) in the intracellular. Isocitrate:NADP+ oxidoreductase (decarboxylating) (EC 1.1.1.42), encoded by Cp267_0477.
- (6R)-5,10-methylenetetrahydrofolate + NADP(+) <-> (6R)-5,10-methenyltetrahydrofolate + NADPH in the intracellular. 5,10-methylenetetrahydrofolate:NADP+ oxidoreductase (EC 1.5.1.5), encoded by Cp267_0466.
- H2O + (6R)-5,10-methenyltetrahydrofolate <-> H(+) + 10-formyltetrahydrofolate(2-) in the intracellular. 5,10-Methenyltetrahydrofolate 5-hydrolase (decyclizing) (EC 3.5.4.9, 6.3.4.3), encoded by Cp267_0466.
- ATP + formate + (6S)-5,6,7,8-tetrahydrofolate <-> 10-formyltetrahydrofolate(2-) + ADP + phosphate in the intracellular. Formate:tetrahydrofolate ligase (ADP-forming) (EC 3.5.4.9, 6.3.4.3), encoded by Cp267_1090 or Cp267_0674 or Cp267_0675 or Cp267_1908.
- H2O + cis-aconitate(3-) <-> citrate in the intracellular. citrate hydro-lyase (cis-aconitate-forming) (EC 4.2.1.3, 4.2.1.4), encoded by Cp267_1127.
- CoA + citrate + ATP <-> acetyl-CoA(4-) + oxaloacetate + ADP + phosphate in the intracellular. acetyl-CoA:oxaloacetate C-acetyltransferase [(pro-S)-carboxymethyl-forming, ADP-phosphorylating] (EC 2.3.3.8, 4.1.3.6), encoded by Cp267_0632 or Cp267_0681 or Cp267_1211.
- CoA + acetyl phosphate(2-) <-> acetyl-CoA(4-) + phosphate in the intracellular. acetyl-CoA:phosphate acetyltransferase (EC 2.3.1.8), encoded by Cp267_1904.
- H(+) + malonyl-CoA(5-) + ADP + phosphate <-> acetyl-CoA(4-) + ATP + bicarbonate in the intracellular. Acetyl-CoA:carbon-dioxide ligase (ADP-forming) (EC 6.4.1.2), encoded by Cp267_0634 or Cp267_0497.
- pyruvate + ATP + bicarbonate <-> H(+) + oxaloacetate + ADP + phosphate in the intracellular. Pyruvate:carbon-dioxide ligase (ADP-forming) (EC 6.4.1.1), encoded by Cp267_0494 or Cp267_0594.
- H(+) + NADH(2-) + oxaloacetate <-> NAD(+) + (S)-malate in the intracellular. (S)-malate:NAD+ oxidoreductase (EC 1.1.1.299, 1.1.1.37, 1.1.1.38), encoded by Cp267_1658.
- H2O + fumarate(2-) <-> (S)-malate in the intracellular. (S)-malate hydro-lyase (fumarate-forming) (EC 4.2.1.2), encoded by Cp267_0771.
- H(+) + NADH(2-) + (6R)-5,10-methylenetetrahydrofolate <-> 5-methyltetrahydrofolate(2-) + NAD(+) in the intracellular. 5-methyltetrahydrofolate:NAD+ oxidoreductase (EC 1.5.1.20), encoded by Cp267_1465.
- H(+) + oxaloacetate + phosphate <-> CO(2) + H2O + phosphoenolpyruvate in the intracellular. phosphate:oxaloacetate carboxy-lyase (adding phosphate;phosphoenolpyruvate-forming) (EC 4.1.1.31), encoded by Cp267_1155 or Cp267_2016.
- H(+) + CO(2) + reduced ferredoxin + acetyl-CoA(4-) <-> CoA + oxidized ferredoxin + pyruvate in the intracellular. pyruvate:ferredoxin 2-oxidoreductase (CoA-acetylating) (EC 1.2.7.-, 1.2.7.1), encoded by Cp267_0254 or Cp267_0266 or Cp267_0493 or Cp267_1562.
- 2 H(+) + CO(2) + 2 reduced ferredoxin + succinyl-CoA(5-) <-> CoA + 2 oxidized ferredoxin + 2-oxoglutarate in the intracellular. 2-oxoglutarate:ferredoxin oxidoreductase (decarboxylating) (EC 1.2.7.3), encoded by Cp267_0254 or Cp267_0493 or Cp267_1495.
- H2O + pyruvate + ATP <-> 2 H(+) + AMP + phosphoenolpyruvate + phosphate in the intracellular. ATP:pyruvate,water phosphotransferase (EC 2.7.9.2), encoded by Cp267_1404.
- H(+) + (S)-methylmalonyl-CoA(5-) + ADP + phosphate <-> ATP + bicarbonate + propionyl-CoA(4-) in the intracellular. Propanoyl-CoA:carbon-dioxide ligase (ADP-forming) (EC 6.4.1.3), encoded by Cp267_0507 or Cp267_0508.
- H2O + crotonoyl-CoA(4-) <-> (S)-3-hydroxybutanoyl-CoA(4-) in the intracellular. (S)-3-Hydroxybutanoyl-CoA hydro-lyase (EC 4.2.1.-, 4.2.1.116, 4.2.1.17, 4.2.1.55), encoded by Cp267_0639.
- succinyl-CoA(5-) <-> (R)-methylmalonyl-CoA(5-) in the intracellular. (R)-Methylmalonyl-CoA CoA-carbonylmutase (EC 5.4.99.2), encoded by Cp267_1116 or Cp267_1117.
- (R)-methylmalonyl-CoA(5-) <-> (S)-methylmalonyl-CoA(5-) in the intracellular. Methylmalonyl-CoA epimerase (EC 5.1.99.1), encoded by Cp267_0889.
- H2O + acryloyl-CoA(4-) <-> 3-hydroxypropanoyl-CoA(4-) in the intracellular. 3-Hydroxypropionyl-CoA hydro-lyase (EC 4.2.1.116, 4.2.1.17), encoded by Cp267_0639.
- acetyl phosphate(2-) + ADP <-> acetate + ATP in the intracellular. ATP:acetate phosphotransferase (EC 2.7.2.1, 2.7.2.15), encoded by Cp267_1903.
- H(+) + succinate(2-) + FAD <-> H(+) + FADH2 + fumarate(2-) in the intracellular. Succinate:(acceptor) oxidoreductase (EC 1.3.5.1, 1.3.99.1), encoded by Cp267_0256 or Cp267_0257 or Cp267_0258.

Genes: Cp267_0771, Cp267_1127, Cp267_1658, Cp267_0494, Cp267_0594, Cp267_0639, Cp267_1116, Cp267_1117, Cp267_0889, Cp267_0507, Cp267_0508, Cp267_1904, Cp267_1903, Cp267_0477, Cp267_1155, Cp267_2016, Cp267_0634, Cp267_0497, Cp267_0256, Cp267_0257, Cp267_0258, Cp267_1465, Cp267_0466, Cp267_1090, Cp267_0674, Cp267_0675, Cp267_1908, Cp267_0254, Cp267_0266, Cp267_0493, Cp267_1562, Cp267_0632, Cp267_0681, Cp267_1211, Cp267_1404, Cp267_1495